Cardiolipin Biosynthesis CL(8:0/11:0/15:0/17:0) (SMP0667566)

Organism: Rattus norvegicus
Category: Metabolite Pathway / Metabolic
Propagated by homology from SMP0226651

Summary:
Cardiolipin (CL) is an important component of the inner mitochondrial membrane where it constitutes about 20% of the total lipid composition. It is essential for the optimal function of numerous enzymes that are involved in mitochondrial energy metabolism (Wikipedia). Cardiolipin biosynthesis occurs mainly in the mitochondria, but there also exists an alternative synthesis route for CDP-diacylglycerol that takes place in the endoplasmic reticulum. This second route may supplement this pathway. All membrane-localized enzymes are coloured dark green in the image. First, dihydroxyacetone phosphate (or glycerone phosphate) from glycolysis is used by the cytosolic enzyme glycerol-3-phosphate dehydrogenase [NAD(+)] to synthesize sn-glycerol 3-phosphate. Second, the mitochondrial outer membrane enzyme glycerol-3-phosphate acyltransferase esterifies an acyl-group to the sn-1 position of sn-glycerol 3-phosphate to form 1-acyl-sn-glycerol 3-phosphate (lysophosphatidic acid or LPA). Third, the enzyme 1-acyl-sn-glycerol-3-phosphate acyltransferase converts LPA into phosphatidic acid (PA or 1,2-diacyl-sn-glycerol 3-phosphate) by esterifying an acyl-group to the sn-2 position of the glycerol backbone. PA is then transferred to the inner mitochondrial membrane to continue cardiolipin synthesis. Fourth, magnesium-dependent phosphatidate cytidylyltransferase catalyzes the conversion of PA into CDP-diacylglycerol. Fifth, CDP-diacylglycerol--glycerol-3-phosphate 3-phosphatidyltransferase synthesizes phosphatidylglycerophosphate (PGP). Sixth, phosphatidylglycerophosphatase and protein-tyrosine phosphatase dephosphorylates PGP to form phosphatidylglycerol (PG). Last, cardiolipin synthase catalyzes the synthesis of cardiolipin by transferring a phosphatidyl group from a second CDP-diacylglycerol to PG. It requires a divalent metal cation cofactor.

References:
PMID 15057822, PMID 22673903, PMID 15489334, PMID 15632090